Pathway: Metabolic pathways - Oceanimonas sp. GK1 (part 1 of 9)
KEGG pathway oce01100
Organism: Oceanimonas sp. GK1 (Prokaryotes > Bacteria > other Gammaproteobacteria > Oceanimonas)
Genes are placed on KEGG's reference pathway by orthology. The organism may not use every step.
Class: Pathway map

[Fatty acid biosynthesis, elongation (module M00083, complete in this genome)]
(1) Acetyl-[acyl-carrier protein] + Malonyl-[acyl-carrier protein] <=> Acetoacetyl-[acp]. Acetyl-[acyl-carrier protein] + Malonyl-[acyl-carrier protein] <=> Acetoacetyl-[acp] + CO2 + Acyl-carrier protein (R04355, EC 2.3.1.179, 2.3.1.41). Catalysed by 3-oxoacyl-[acyl-carrier-protein] synthase I: GU3_07755, GU3_11865; 3-oxoacyl-[acyl-carrier-protein] synthase II: GU3_09875.
(2) Acetoacetyl-[acp] <=> (3R)-3-Hydroxybutanoyl-[acyl-carrier protein]. (3R)-3-Hydroxybutanoyl-[acyl-carrier protein] + NADP+ <=> Acetoacetyl-[acp] + NADPH + H+ (R04533, EC 1.1.1.100). Catalysed by 3-oxoacyl-[acyl-carrier protein] reductase: fabG (GU3_00400), GU3_05015, fabG (GU3_09865), GU3_12610, fabG (GU3_15170).
(3) (3R)-3-Hydroxybutanoyl-[acyl-carrier protein] <=> But-2-enoyl-[acyl-carrier protein]. (3R)-3-Hydroxybutanoyl-[acyl-carrier protein] <=> But-2-enoyl-[acyl-carrier protein] + H2O (R04428, EC 4.2.1.59). Catalysed by 3-hydroxyacyl-[acyl-carrier protein] dehydratase / trans-2-decenoyl-[acyl-carrier protein] isomerase: GU3_10350; 3-hydroxyacyl-[acyl-carrier-protein] dehydratase: fabZ (GU3_12935).
(4) But-2-enoyl-[acyl-carrier protein] <=> Butyryl-[acp]. Butyryl-[acp] + NAD+ <=> But-2-enoyl-[acyl-carrier protein] + NADH + H+ (R04429, EC 1.3.1.9). Catalysed by enoyl-[acyl-carrier protein] reductase / trans-2-enoyl-CoA reductase (NAD+): GU3_06675.
(5) Butyryl-[acp] + Malonyl-[acyl-carrier protein] <=> 3-Oxohexanoyl-[acp]. Butyryl-[acp] + Malonyl-[acyl-carrier protein] <=> 3-Oxohexanoyl-[acp] + CO2 + Acyl-carrier protein (R04952, EC 2.3.1.179, 2.3.1.41). Catalysed by 3-oxoacyl-[acyl-carrier-protein] synthase I: GU3_07755, GU3_11865; 3-oxoacyl-[acyl-carrier-protein] synthase II: GU3_09875.
(6) 3-Oxohexanoyl-[acp] <=> (3R)-3-Hydroxyhexanoyl-[acyl-carrier protein]. (3R)-3-Hydroxyhexanoyl-[acyl-carrier protein] + NADP+ <=> 3-Oxohexanoyl-[acp] + NADPH + H+ (R04953, EC 1.1.1.100). Catalysed by 3-oxoacyl-[acyl-carrier protein] reductase: fabG, GU3_05015, GU3_12610.
(7) (3R)-3-Hydroxyhexanoyl-[acyl-carrier protein] <=> trans-Hex-2-enoyl-[acp]. (3R)-3-Hydroxyhexanoyl-[acyl-carrier protein] <=> trans-Hex-2-enoyl-[acp] + H2O (R04954, EC 4.2.1.59). Catalysed by 3-hydroxyacyl-[acyl-carrier protein] dehydratase / trans-2-decenoyl-[acyl-carrier protein] isomerase: GU3_10350; 3-hydroxyacyl-[acyl-carrier-protein] dehydratase: fabZ.
(8) trans-Hex-2-enoyl-[acp] <=> Hexanoyl-[acp]. Hexanoyl-[acp] + NAD+ <=> trans-Hex-2-enoyl-[acp] + NADH + H+ (R04955, EC 1.3.1.9). Catalysed by enoyl-[acyl-carrier protein] reductase / trans-2-enoyl-CoA reductase (NAD+): GU3_06675.
(9) Hexanoyl-[acp] + Malonyl-[acyl-carrier protein] <=> 3-Oxooctanoyl-[acp]. Hexanoyl-[acp] + Malonyl-[acyl-carrier protein] <=> 3-Oxooctanoyl-[acp] + CO2 + Acyl-carrier protein (R04957, EC 2.3.1.179, 2.3.1.41). Catalysed by 3-oxoacyl-[acyl-carrier-protein] synthase I: GU3_07755, GU3_11865; 3-oxoacyl-[acyl-carrier-protein] synthase II: GU3_09875.
(10) 3-Oxooctanoyl-[acp] <=> (3R)-3-Hydroxyoctanoyl-[acyl-carrier protein]. (3R)-3-Hydroxyoctanoyl-[acyl-carrier protein] + NADP+ <=> 3-Oxooctanoyl-[acp] + NADPH + H+ (R04536, EC 1.1.1.100). Catalysed by 3-oxoacyl-[acyl-carrier protein] reductase: fabG, GU3_05015, GU3_12610.
(11) (3R)-3-Hydroxyoctanoyl-[acyl-carrier protein] <=> trans-Oct-2-enoyl-[acp]. (3R)-3-Hydroxyoctanoyl-[acyl-carrier protein] <=> trans-Oct-2-enoyl-[acp] + H2O (R04537, EC 4.2.1.59). Catalysed by 3-hydroxyacyl-[acyl-carrier protein] dehydratase / trans-2-decenoyl-[acyl-carrier protein] isomerase: GU3_10350; 3-hydroxyacyl-[acyl-carrier-protein] dehydratase: fabZ.
(12) trans-Oct-2-enoyl-[acp] <=> Octanoyl-[acp]. Octanoyl-[acp] + NAD+ <=> trans-Oct-2-enoyl-[acp] + NADH + H+ (R04958, EC 1.3.1.9). Catalysed by enoyl-[acyl-carrier protein] reductase / trans-2-enoyl-CoA reductase (NAD+): GU3_06675.
(13) Octanoyl-[acp] + Malonyl-[acyl-carrier protein] <=> 3-Oxodecanoyl-[acp]. Octanoyl-[acp] + Malonyl-[acyl-carrier protein] <=> 3-Oxodecanoyl-[acp] + CO2 + Acyl-carrier protein (R04960, EC 2.3.1.179, 2.3.1.41). Catalysed by 3-oxoacyl-[acyl-carrier-protein] synthase I: GU3_07755, GU3_11865; 3-oxoacyl-[acyl-carrier-protein] synthase II: GU3_09875.
(14) 3-Oxodecanoyl-[acp] <=> (3R)-3-Hydroxydecanoyl-[acyl-carrier protein]. (3R)-3-Hydroxydecanoyl-[acyl-carrier protein] + NADP+ <=> 3-Oxodecanoyl-[acp] + NADPH (R04534, EC 1.1.1.100). Catalysed by 3-oxoacyl-[acyl-carrier protein] reductase: fabG, GU3_05015, GU3_12610.
(15) (3R)-3-Hydroxydecanoyl-[acyl-carrier protein] <=> trans-Dec-2-enoyl-[acp]. (3R)-3-Hydroxydecanoyl-[acyl-carrier protein] <=> trans-Dec-2-enoyl-[acp] + H2O (R04535, EC 4.2.1.59). Catalysed by 3-hydroxyacyl-[acyl-carrier protein] dehydratase / trans-2-decenoyl-[acyl-carrier protein] isomerase: GU3_10350; 3-hydroxyacyl-[acyl-carrier-protein] dehydratase: fabZ.
(16) trans-Dec-2-enoyl-[acp] <=> Decanoyl-[acp]. Decanoyl-[acp] + NAD+ <=> trans-Dec-2-enoyl-[acp] + NADH + H+ (R04961, EC 1.3.1.9). Catalysed by enoyl-[acyl-carrier protein] reductase / trans-2-enoyl-CoA reductase (NAD+): GU3_06675.
(17) Decanoyl-[acp] + Malonyl-[acyl-carrier protein] <=> 3-Oxododecanoyl-[acp]. Decanoyl-[acp] + Malonyl-[acyl-carrier protein] <=> 3-Oxododecanoyl-[acp] + CO2 + Acyl-carrier protein (R04963, EC 2.3.1.179, 2.3.1.41). Catalysed by 3-oxoacyl-[acyl-carrier-protein] synthase I: GU3_07755, GU3_11865; 3-oxoacyl-[acyl-carrier-protein] synthase II: GU3_09875.
(18) 3-Oxododecanoyl-[acp] <=> (3R)-3-Hydroxydodecanoyl-[acyl-carrier protein]. (3R)-3-Hydroxydodecanoyl-[acyl-carrier protein] + NADP+ <=> 3-Oxododecanoyl-[acp] + NADPH + H+ (R04964, EC 1.1.1.100). Catalysed by 3-oxoacyl-[acyl-carrier protein] reductase: fabG, GU3_05015, GU3_12610.
(19) (3R)-3-Hydroxydodecanoyl-[acyl-carrier protein] <=> trans-Dodec-2-enoyl-[acp]. (3R)-3-Hydroxydodecanoyl-[acyl-carrier protein] <=> trans-Dodec-2-enoyl-[acp] + H2O (R04965, EC 4.2.1.59). Catalysed by 3-hydroxyacyl-[acyl-carrier protein] dehydratase / trans-2-decenoyl-[acyl-carrier protein] isomerase: GU3_10350; 3-hydroxyacyl-[acyl-carrier-protein] dehydratase: fabZ.
(20) trans-Dodec-2-enoyl-[acp] <=> Dodecanoyl-[acyl-carrier protein]. Dodecanoyl-[acyl-carrier protein] + NAD+ <=> trans-Dodec-2-enoyl-[acp] + NADH + H+ (R04724, EC 1.3.1.9). Catalysed by enoyl-[acyl-carrier protein] reductase / trans-2-enoyl-CoA reductase (NAD+): GU3_06675.
(21) Dodecanoyl-[acyl-carrier protein] + Malonyl-[acyl-carrier protein] <=> 3-Oxotetradecanoyl-[acp]. Dodecanoyl-[acyl-carrier protein] + Malonyl-[acyl-carrier protein] <=> 3-Oxotetradecanoyl-[acp] + CO2 + Acyl-carrier protein (R04726, EC 2.3.1.179, 2.3.1.41). Catalysed by 3-oxoacyl-[acyl-carrier-protein] synthase I: GU3_07755, GU3_11865; 3-oxoacyl-[acyl-carrier-protein] synthase II: GU3_09875.
(22) 3-Oxotetradecanoyl-[acp] <=> (3R)-3-Hydroxytetradecanoyl-[acyl-carrier protein]. (3R)-3-Hydroxytetradecanoyl-[acyl-carrier protein] + NADP+ <=> 3-Oxotetradecanoyl-[acp] + NADPH + H+ (R04566, EC 1.1.1.100). Catalysed by 3-oxoacyl-[acyl-carrier protein] reductase: fabG, GU3_05015, GU3_12610.
(23) (3R)-3-Hydroxytetradecanoyl-[acyl-carrier protein] <=> trans-Tetradec-2-enoyl-[acp]. (3R)-3-Hydroxytetradecanoyl-[acyl-carrier protein] <=> trans-Tetradec-2-enoyl-[acp] + H2O (R04568, EC 4.2.1.59). Catalysed by 3-hydroxyacyl-[acyl-carrier protein] dehydratase / trans-2-decenoyl-[acyl-carrier protein] isomerase: GU3_10350; 3-hydroxyacyl-[acyl-carrier-protein] dehydratase: fabZ.
(24) trans-Tetradec-2-enoyl-[acp] <=> Tetradecanoyl-[acp]. Tetradecanoyl-[acp] + NAD+ <=> trans-Tetradec-2-enoyl-[acp] + NADH + H+ (R04966, EC 1.3.1.9). Catalysed by enoyl-[acyl-carrier protein] reductase / trans-2-enoyl-CoA reductase (NAD+): GU3_06675.
(25) Tetradecanoyl-[acp] + Malonyl-[acyl-carrier protein] <=> 3-Oxohexadecanoyl-[acp]. Tetradecanoyl-[acp] + Malonyl-[acyl-carrier protein] <=> 3-Oxohexadecanoyl-[acp] + CO2 + Acyl-carrier protein (R04968, EC 2.3.1.179, 2.3.1.41). Catalysed by 3-oxoacyl-[acyl-carrier-protein] synthase I: GU3_07755, GU3_11865; 3-oxoacyl-[acyl-carrier-protein] synthase II: GU3_09875.
(26) 3-Oxohexadecanoyl-[acp] <=> (3R)-3-Hydroxypalmitoyl-[acyl-carrier protein]. (3R)-3-Hydroxypalmitoyl-[acyl-carrier protein] + NADP+ <=> 3-Oxohexadecanoyl-[acp] + NADPH + H+ (R04543, EC 1.1.1.100). Catalysed by 3-oxoacyl-[acyl-carrier protein] reductase: fabG, GU3_05015, GU3_12610.
(27) (3R)-3-Hydroxypalmitoyl-[acyl-carrier protein] <=> trans-Hexadec-2-enoyl-[acp]. (3R)-3-Hydroxypalmitoyl-[acyl-carrier protein] <=> trans-Hexadec-2-enoyl-[acp] + H2O (R04544, EC 4.2.1.59). Catalysed by 3-hydroxyacyl-[acyl-carrier protein] dehydratase / trans-2-decenoyl-[acyl-carrier protein] isomerase: GU3_10350; 3-hydroxyacyl-[acyl-carrier-protein] dehydratase: fabZ.
(28) trans-Hexadec-2-enoyl-[acp] <=> Hexadecanoyl-[acp]. Hexadecanoyl-[acp] + NAD+ <=> trans-Hexadec-2-enoyl-[acp] + NADH + H+ (R04969, EC 1.3.1.9). Catalysed by enoyl-[acyl-carrier protein] reductase / trans-2-enoyl-CoA reductase (NAD+): GU3_06675.

[beta-Oxidation (module M00087, complete in this genome)]
(1) Palmitoyl-CoA <=> trans-Hexadec-2-enoyl-CoA. Palmitoyl-CoA + FAD <=> trans-Hexadec-2-enoyl-CoA + FADH2 (R01279, EC 1.3.99.-). Catalysed by acyl-CoA dehydrogenase: GU3_10975.
(2) trans-Hexadec-2-enoyl-CoA <=> (S)-3-Hydroxyhexadecanoyl-CoA. (S)-3-Hydroxyhexadecanoyl-CoA <=> trans-Hexadec-2-enoyl-CoA + H2O (R04738, EC 4.2.1.17). Catalysed by 3-hydroxyacyl-CoA dehydrogenase / enoyl-CoA hydratase / 3-hydroxybutyryl-CoA epimerase: fadJ (GU3_11625); 3-hydroxyacyl-CoA dehydrogenase / enoyl-CoA hydratase / 3-hydroxybutyryl-CoA epimerase / enoyl-CoA isomerase: fadB (GU3_01845).
(3) (S)-3-Hydroxyhexadecanoyl-CoA <=> 3-Oxopalmitoyl-CoA. (S)-3-Hydroxyhexadecanoyl-CoA + NAD+ <=> 3-Oxopalmitoyl-CoA + NADH + H+ (R04737, EC 1.1.1.35). Catalysed by 3-hydroxyacyl-CoA dehydrogenase / enoyl-CoA hydratase / 3-hydroxybutyryl-CoA epimerase: fadJ; 3-hydroxyacyl-CoA dehydrogenase / enoyl-CoA hydratase / 3-hydroxybutyryl-CoA epimerase / enoyl-CoA isomerase: fadB.
(4) 3-Oxopalmitoyl-CoA <=> Tetradecanoyl-CoA + Acetyl-CoA. Tetradecanoyl-CoA + Acetyl-CoA <=> CoA + 3-Oxopalmitoyl-CoA (R03991, EC 2.3.1.16). Catalysed by acetyl-CoA acyltransferase: fadA (GU3_01850), fadI (GU3_11630).
(5) Tetradecanoyl-CoA <=> trans-Tetradec-2-enoyl-CoA. Tetradecanoyl-CoA + FAD <=> trans-Tetradec-2-enoyl-CoA + FADH2 (R03990, EC 1.3.99.-). Catalysed by acyl-CoA dehydrogenase: GU3_10975.
(6) trans-Tetradec-2-enoyl-CoA <=> (S)-3-Hydroxytetradecanoyl-CoA. (S)-3-Hydroxytetradecanoyl-CoA <=> trans-Tetradec-2-enoyl-CoA + H2O (R04740, EC 4.2.1.17). Catalysed by 3-hydroxyacyl-CoA dehydrogenase / enoyl-CoA hydratase / 3-hydroxybutyryl-CoA epimerase: fadJ; 3-hydroxyacyl-CoA dehydrogenase / enoyl-CoA hydratase / 3-hydroxybutyryl-CoA epimerase / enoyl-CoA isomerase: fadB.
(7) (S)-3-Hydroxytetradecanoyl-CoA <=> 3-Oxotetradecanoyl-CoA. (S)-3-Hydroxytetradecanoyl-CoA + NAD+ <=> 3-Oxotetradecanoyl-CoA + NADH (R04739, EC 1.1.1.35). Catalysed by 3-hydroxyacyl-CoA dehydrogenase / enoyl-CoA hydratase / 3-hydroxybutyryl-CoA epimerase: fadJ; 3-hydroxyacyl-CoA dehydrogenase / enoyl-CoA hydratase / 3-hydroxybutyryl-CoA epimerase / enoyl-CoA isomerase: fadB.
(8) 3-Oxotetradecanoyl-CoA <=> Lauroyl-CoA + Acetyl-CoA. Lauroyl-CoA + Acetyl-CoA <=> CoA + 3-Oxotetradecanoyl-CoA (R03858, EC 2.3.1.16). Catalysed by acetyl-CoA acyltransferase: fadA, fadI.
(9) Lauroyl-CoA <=> 2-trans-Dodecenoyl-CoA. Lauroyl-CoA + FAD <=> 2-trans-Dodecenoyl-CoA + FADH2 (R03857, EC 1.3.99.-). Catalysed by acyl-CoA dehydrogenase: GU3_10975.
(10) 2-trans-Dodecenoyl-CoA <=> (S)-3-Hydroxydodecanoyl-CoA. (S)-3-Hydroxydodecanoyl-CoA <=> 2-trans-Dodecenoyl-CoA + H2O (R04170, EC 4.2.1.17). Catalysed by 3-hydroxyacyl-CoA dehydrogenase / enoyl-CoA hydratase / 3-hydroxybutyryl-CoA epimerase: fadJ; 3-hydroxyacyl-CoA dehydrogenase / enoyl-CoA hydratase / 3-hydroxybutyryl-CoA epimerase / enoyl-CoA isomerase: fadB.
(11) (S)-3-Hydroxydodecanoyl-CoA <=> 3-Oxododecanoyl-CoA. (S)-3-Hydroxydodecanoyl-CoA + NAD+ <=> 3-Oxododecanoyl-CoA + NADH + H+ (R04741, EC 1.1.1.35). Catalysed by 3-hydroxyacyl-CoA dehydrogenase / enoyl-CoA hydratase / 3-hydroxybutyryl-CoA epimerase: fadJ; 3-hydroxyacyl-CoA dehydrogenase / enoyl-CoA hydratase / 3-hydroxybutyryl-CoA epimerase / enoyl-CoA isomerase: fadB.
(12) 3-Oxododecanoyl-CoA <=> Decanoyl-CoA + Acetyl-CoA. Decanoyl-CoA + Acetyl-CoA <=> CoA + 3-Oxododecanoyl-CoA (R04742, EC 2.3.1.16). Catalysed by acetyl-CoA acyltransferase: fadA, fadI.
(13) Decanoyl-CoA <=> trans-Dec-2-enoyl-CoA. Decanoyl-CoA + FAD <=> trans-Dec-2-enoyl-CoA + FADH2 (R04754, EC 1.3.99.-). Catalysed by acyl-CoA dehydrogenase: GU3_10975.
(14) trans-Dec-2-enoyl-CoA <=> (S)-Hydroxydecanoyl-CoA. (S)-Hydroxydecanoyl-CoA <=> trans-Dec-2-enoyl-CoA + H2O (R04744, EC 4.2.1.17). Catalysed by 3-hydroxyacyl-CoA dehydrogenase / enoyl-CoA hydratase / 3-hydroxybutyryl-CoA epimerase: fadJ; 3-hydroxyacyl-CoA dehydrogenase / enoyl-CoA hydratase / 3-hydroxybutyryl-CoA epimerase / enoyl-CoA isomerase: fadB.
(15) (S)-Hydroxydecanoyl-CoA <=> 3-Oxodecanoyl-CoA. Reaction R04743. No gene is listed for this step.
(16) 3-Oxodecanoyl-CoA <=> Octanoyl-CoA + Acetyl-CoA. Octanoyl-CoA + Acetyl-CoA <=> CoA + 3-Oxodecanoyl-CoA (R03778, EC 2.3.1.16). Catalysed by acetyl-CoA acyltransferase: fadA, fadI.
(17) Octanoyl-CoA <=> trans-Oct-2-enoyl-CoA. Octanoyl-CoA + FAD <=> trans-Oct-2-enoyl-CoA + FADH2 (R03777, EC 1.3.99.-). Catalysed by acyl-CoA dehydrogenase: GU3_10975.
(18) trans-Oct-2-enoyl-CoA <=> (S)-3-Hydroxyoctanoyl-CoA. (S)-3-Hydroxyoctanoyl-CoA <=> trans-Oct-2-enoyl-CoA + H2O (R04746, EC 4.2.1.17). Catalysed by 3-hydroxyacyl-CoA dehydrogenase / enoyl-CoA hydratase / 3-hydroxybutyryl-CoA epimerase: fadJ; 3-hydroxyacyl-CoA dehydrogenase / enoyl-CoA hydratase / 3-hydroxybutyryl-CoA epimerase / enoyl-CoA isomerase: fadB.
(19) (S)-3-Hydroxyoctanoyl-CoA <=> 3-Oxooctanoyl-CoA. (S)-3-Hydroxyoctanoyl-CoA + NAD+ <=> 3-Oxooctanoyl-CoA + NADH + H+ (R04745, EC 1.1.1.35). Catalysed by 3-hydroxyacyl-CoA dehydrogenase / enoyl-CoA hydratase / 3-hydroxybutyryl-CoA epimerase: fadJ; 3-hydroxyacyl-CoA dehydrogenase / enoyl-CoA hydratase / 3-hydroxybutyryl-CoA epimerase / enoyl-CoA isomerase: fadB.
(20) 3-Oxooctanoyl-CoA <=> Hexanoyl-CoA + Acetyl-CoA. Hexanoyl-CoA + Acetyl-CoA <=> CoA + 3-Oxooctanoyl-CoA (R04747, EC 2.3.1.16). Catalysed by acetyl-CoA acyltransferase: fadA, fadI.
(21) Hexanoyl-CoA <=> trans-Hex-2-enoyl-CoA. Hexanoyl-CoA + FAD <=> trans-Hex-2-enoyl-CoA + FADH2 (R04751, EC 1.3.99.-). Catalysed by acyl-CoA dehydrogenase: GU3_10975.
(22) trans-Hex-2-enoyl-CoA <=> (S)-Hydroxyhexanoyl-CoA. (S)-Hydroxyhexanoyl-CoA <=> trans-Hex-2-enoyl-CoA + H2O (R04749, EC 4.2.1.17). Catalysed by 3-hydroxyacyl-CoA dehydrogenase / enoyl-CoA hydratase / 3-hydroxybutyryl-CoA epimerase: fadJ; 3-hydroxyacyl-CoA dehydrogenase / enoyl-CoA hydratase / 3-hydroxybutyryl-CoA epimerase / enoyl-CoA isomerase: fadB.
(23) (S)-Hydroxyhexanoyl-CoA <=> 3-Oxohexanoyl-CoA. (S)-Hydroxyhexanoyl-CoA + NAD+ <=> 3-Oxohexanoyl-CoA + NADH + H+ (R04748, EC 1.1.1.35). Catalysed by 3-hydroxyacyl-CoA dehydrogenase / enoyl-CoA hydratase / 3-hydroxybutyryl-CoA epimerase: fadJ; 3-hydroxyacyl-CoA dehydrogenase / enoyl-CoA hydratase / 3-hydroxybutyryl-CoA epimerase / enoyl-CoA isomerase: fadB.
(24) 3-Oxohexanoyl-CoA <=> Butanoyl-CoA + Acetyl-CoA. Acetyl-CoA + Butanoyl-CoA <=> CoA + 3-Oxohexanoyl-CoA (R01177, EC 2.3.1.16, 2.3.1.9). Catalysed by acetyl-CoA C-acetyltransferase: GU3_11250, GU3_15200; acetyl-CoA acyltransferase: fadA, fadI.
(25) Butanoyl-CoA <=> Crotonoyl-CoA. Butanoyl-CoA + FAD <=> FADH2 + Crotonoyl-CoA (R01175, EC 1.3.99.-). Catalysed by acyl-CoA dehydrogenase: GU3_10975.
(26) Crotonoyl-CoA <=> (S)-3-Hydroxybutanoyl-CoA. (S)-3-Hydroxybutanoyl-CoA <=> Crotonoyl-CoA + H2O (R03026, EC 4.2.1.17). Catalysed by 3-hydroxyacyl-CoA dehydrogenase / enoyl-CoA hydratase / 3-hydroxybutyryl-CoA epimerase: fadJ; 3-hydroxyacyl-CoA dehydrogenase / enoyl-CoA hydratase / 3-hydroxybutyryl-CoA epimerase / enoyl-CoA isomerase: fadB.
(27) (S)-3-Hydroxybutanoyl-CoA <=> Acetoacetyl-CoA. (S)-3-Hydroxybutanoyl-CoA + NAD+ <=> Acetoacetyl-CoA + NADH + H+ (R01975, EC 1.1.1.35). Catalysed by 3-hydroxyacyl-CoA dehydrogenase / enoyl-CoA hydratase / 3-hydroxybutyryl-CoA epimerase: fadJ; 3-hydroxyacyl-CoA dehydrogenase / enoyl-CoA hydratase / 3-hydroxybutyryl-CoA epimerase / enoyl-CoA isomerase: fadB.
(28) Acetoacetyl-CoA <=> Acetyl-CoA. 2 Acetyl-CoA <=> CoA + Acetoacetyl-CoA (R00238, EC 2.3.1.16, 2.3.1.9). Catalysed by acetyl-CoA C-acetyltransferase: GU3_11250, GU3_15200; acetyl-CoA acyltransferase: fadA, fadI.

[Citrate cycle (TCA cycle, Krebs cycle) (module M00009, complete in this genome)]
(1) Acetyl-CoA + Oxaloacetate <=> Citrate. Citrate + CoA <=> Acetyl-CoA + H2O + Oxaloacetate (R00351, EC 2.3.3.1, 2.3.3.5). Catalysed by citrate synthase: gltA (GU3_09280); 2-methylcitrate synthase: GU3_08855, GU3_09925.
(2) Citrate <=> Isocitrate. Citrate <=> cis-Aconitate + H2O (R01325, EC 4.2.1.3). Catalysed by aconitate hydratase: GU3_07390; aconitate hydratase 2 / 2-methylisocitrate dehydratase: GU3_15320. Then: Isocitrate <=> cis-Aconitate + H2O (R01900, EC 4.2.1.3). Catalysed by aconitate hydratase: GU3_07390; aconitate hydratase 2 / 2-methylisocitrate dehydratase: GU3_15320. Alternatively: Citrate <=> Isocitrate (R01324, EC 4.2.1.3). Catalysed by aconitate hydratase: GU3_07390; aconitate hydratase 2 / 2-methylisocitrate dehydratase: GU3_15320.
(3) Isocitrate <=> 2-Oxoglutarate. Isocitrate + NADP+ <=> Oxalosuccinate + NADPH + H+ (R01899, EC 1.1.1.42). Catalysed by isocitrate dehydrogenase: GU3_00335. Then: Oxalosuccinate <=> 2-Oxoglutarate + CO2 (R00268, EC 1.1.1.42). Catalysed by isocitrate dehydrogenase: GU3_00335. Alternatively: Isocitrate + NADP+ <=> 2-Oxoglutarate + CO2 + NADPH + H+ (R00267, EC 1.1.1.42). Catalysed by isocitrate dehydrogenase: GU3_00335. Alternatively: Isocitrate + NAD+ <=> 2-Oxoglutarate + CO2 + NADH + H+ (R00709, EC 1.1.1.41). Catalysed by isocitrate dehydrogenase (NAD+): GU3_06935.
(4) 2-Oxoglutarate + Enzyme N6-(lipoyl)lysine => [Dihydrolipoyllysine-residue succinyltransferase] S-succinyldihydrolipoyllysine. 2-Oxoglutarate + Thiamin diphosphate <=> 3-Carboxy-1-hydroxypropyl-ThPP + CO2 (R00621, EC 1.2.4.2). Catalysed by 2-oxoglutarate dehydrogenase E1 component: sucA (GU3_09305). Then: 3-Carboxy-1-hydroxypropyl-ThPP + Enzyme N6-(lipoyl)lysine <=> [Dihydrolipoyllysine-residue succinyltransferase] S-succinyldihydrolipoyllysine + Thiamin diphosphate (R03316, EC 1.2.4.2). Catalysed by 2-oxoglutarate dehydrogenase E1 component: sucA. Alternatively: 2-Oxoglutarate + Enzyme N6-(lipoyl)lysine <=> [Dihydrolipoyllysine-residue succinyltransferase] S-succinyldihydrolipoyllysine + CO2 (R01700, EC 1.2.4.2). Catalysed by 2-oxoglutarate dehydrogenase E1 component: sucA.
(5) [Dihydrolipoyllysine-residue succinyltransferase] S-succinyldihydrolipoyllysine => Succinyl-CoA + Enzyme N6-(dihydrolipoyl)lysine. Succinyl-CoA + Enzyme N6-(dihydrolipoyl)lysine <=> CoA + [Dihydrolipoyllysine-residue succinyltransferase] S-succinyldihydrolipoyllysine (R02570, EC 2.3.1.61). Catalysed by 2-oxoglutarate dehydrogenase E2 component (dihydrolipoamide succinyltransferase): GU3_09310.
(6) Enzyme N6-(dihydrolipoyl)lysine <=> Enzyme N6-(lipoyl)lysine. Enzyme N6-(dihydrolipoyl)lysine + NAD+ <=> Enzyme N6-(lipoyl)lysine + NADH + H+ (R07618, EC 1.8.1.4). Catalysed by dihydrolipoyl dehydrogenase: GU3_15335.
(7) Succinyl-CoA <=> Succinate. ATP + Succinate + CoA <=> ADP + Orthophosphate + Succinyl-CoA (R00405, EC 6.2.1.5). Catalysed by succinyl-CoA synthetase alpha subunit: GU3_09320; succinyl-CoA synthetase beta subunit: sucC (GU3_09315).
(8) Succinate <=> Fumarate. Quinone + Succinate <=> Hydroquinone + Fumarate (R02164, EC 1.3.5.1). Catalysed by succinate dehydrogenase flavoprotein subunit: sdhA (GU3_09295); succinate dehydrogenase iron-sulfur subunit: GU3_09300; succinate dehydrogenase cytochrome b subunit: sdhC (GU3_09285); succinate dehydrogenase membrane anchor subunit: GU3_09290.
(9) Fumarate <=> (S)-Malate. (S)-Malate <=> Fumarate + H2O (R01082, EC 4.2.1.2). Catalysed by fumarate hydratase, class I: GU3_09755; fumarate hydratase, class II: GU3_01345.
(10) (S)-Malate <=> Oxaloacetate. (S)-Malate + NAD+ <=> Oxaloacetate + NADH + H+ (R00342, EC 1.1.1.37). Catalysed by malate dehydrogenase: GU3_15230.

[Tetrahydrofolate biosynthesis, GTP => THF (module M00126, complete in this genome)]
(1) GTP <=> Formamidopyrimidine nucleoside triphosphate. GTP + H2O <=> Formamidopyrimidine nucleoside triphosphate (R00428, EC 3.5.4.16). Catalysed by GTP cyclohydrolase IA: folE (GU3_11010).
(2) Formamidopyrimidine nucleoside triphosphate <=> 2,5-Diaminopyrimidine nucleoside triphosphate. Formamidopyrimidine nucleoside triphosphate + H2O <=> 2,5-Diaminopyrimidine nucleoside triphosphate + Formate (R05046, EC 3.5.4.16). Catalysed by GTP cyclohydrolase IA: folE.
(3) 2,5-Diaminopyrimidine nucleoside triphosphate <=> 2,5-Diamino-6-(5'-triphosphoryl-3',4'-trihydroxy-2'-oxopentyl)-amino-4-oxopyrimidine (R05048, EC 3.5.4.16). Catalysed by GTP cyclohydrolase IA: folE.
(4) 2,5-Diamino-6-(5'-triphosphoryl-3',4'-trihydroxy-2'-oxopentyl)-amino-4-oxopyrimidine <=> 7,8-Dihydroneopterin 3'-triphosphate. 7,8-Dihydroneopterin 3'-triphosphate + H2O <=> 2,5-Diamino-6-(5'-triphosphoryl-3',4'-trihydroxy-2'-oxopentyl)-amino-4-oxopyrimidine (R04639, EC 3.5.4.16). Catalysed by GTP cyclohydrolase IA: folE.
(5) 7,8-Dihydroneopterin 3'-triphosphate <=> Dihydroneopterin phosphate. 7,8-Dihydroneopterin 3'-triphosphate + H2O <=> Dihydroneopterin phosphate + Diphosphate (R04638, EC 3.6.1.67). Catalysed by dihydroneopterin triphosphate diphosphatase: GU3_12515.
(6) Dihydroneopterin phosphate <=> 7,8-Dihydroneopterin. Reaction R04621. No gene is listed for this step.
(7) 7,8-Dihydroneopterin <=> 6-(Hydroxymethyl)-7,8-dihydropterin. 7,8-Dihydroneopterin <=> Glycolaldehyde + 6-(Hydroxymethyl)-7,8-dihydropterin (R03504, EC 4.1.2.25). Catalysed by 7,8-dihydroneopterin aldolase/epimerase/oxygenase: GU3_15690.
(8) 6-(Hydroxymethyl)-7,8-dihydropterin <=> 6-Hydroxymethyl-7,8-dihydropterin diphosphate. ATP + 6-(Hydroxymethyl)-7,8-dihydropterin <=> AMP + 6-Hydroxymethyl-7,8-dihydropterin diphosphate (R03503, EC 2.7.6.3). Catalysed by 2-amino-4-hydroxy-6-hydroxymethyldihydropteridine diphosphokinase: GU3_03805.
(9) From the product of step 7: 6-(Hydroxymethyl)-7,8-dihydropterin <=> Dihydropteroate. 6-(Hydroxymethyl)-7,8-dihydropterin + 4-Aminobenzoate <=> Dihydropteroate + H2O (R03066, EC 2.5.1.15). Catalysed by dihydropteroate synthase: GU3_07260.
(10) From the product of step 8: 6-Hydroxymethyl-7,8-dihydropterin diphosphate <=> Dihydropteroate. 6-Hydroxymethyl-7,8-dihydropterin diphosphate + 4-Aminobenzoate <=> Diphosphate + Dihydropteroate (R03067, EC 2.5.1.15). Catalysed by dihydropteroate synthase: GU3_07260.
(11) Dihydropteroate <=> Dihydrofolate. ATP + Dihydropteroate + L-Glutamate <=> ADP + Orthophosphate + Dihydrofolate (R02237, EC 6.3.2.12, 6.3.2.17). Catalysed by dihydrofolate synthase / folylpolyglutamate synthase: GU3_11835.
(12) Dihydrofolate <=> Tetrahydrofolate. Tetrahydrofolate + NAD+ <=> Dihydrofolate + NADH + H+ (R00936, EC 1.5.1.3). Catalysed by dihydrofolate reductase: GU3_05460. Alternatively: Tetrahydrofolate + NADP+ <=> Dihydrofolate + NADPH + H+ (R00939, EC 1.5.1.3). Catalysed by dihydrofolate reductase: GU3_05460.

[De novo purine biosynthesis, PRPP + glutamine => IMP (module M00048, complete in this genome)]
(1) 5-Phospho-alpha-D-ribose 1-diphosphate + L-Glutamine <=> 5-Phosphoribosylamine. 5-Phosphoribosylamine + Diphosphate + L-Glutamate <=> L-Glutamine + 5-Phospho-alpha-D-ribose 1-diphosphate + H2O (R01072, EC 2.4.2.14). Catalysed by amidophosphoribosyltransferase: GU3_07125.
(2) 5-Phosphoribosylamine <=> 5'-Phosphoribosylglycinamide. ATP + 5-Phosphoribosylamine + Glycine <=> ADP + Orthophosphate + 5'-Phosphoribosylglycinamide (R04144, EC 6.3.4.13). Catalysed by phosphoribosylamine---glycine ligase: GU3_14200.
(3) 5'-Phosphoribosylglycinamide <=> 5'-Phosphoribosyl-N-formylglycinamide. 10-Formyltetrahydrofolate + 5'-Phosphoribosylglycinamide <=> Tetrahydrofolate + 5'-Phosphoribosyl-N-formylglycinamide (R04325, EC 2.1.2.2). Catalysed by phosphoribosylglycinamide formyltransferase 1: GU3_06355. Alternatively: Formate + ATP + 5'-Phosphoribosylglycinamide <=> ADP + Orthophosphate + 5'-Phosphoribosyl-N-formylglycinamide (R06974, EC 6.3.1.21). Catalysed by phosphoribosylglycinamide formyltransferase 2: purT (GU3_14130).
(4) 5'-Phosphoribosyl-N-formylglycinamide <=> 2-(Formamido)-N1-(5'-phosphoribosyl)acetamidine. ATP + 5'-Phosphoribosyl-N-formylglycinamide + L-Glutamine + H2O <=> ADP + Orthophosphate + 2-(Formamido)-N1-(5'-phosphoribosyl)acetamidine + L-Glutamate (R04463, EC 6.3.5.3). Catalysed by phosphoribosylformylglycinamidine synthase: GU3_06635.
(5) 2-(Formamido)-N1-(5'-phosphoribosyl)acetamidine <=> Aminoimidazole ribotide. ATP + 2-(Formamido)-N1-(5'-phosphoribosyl)acetamidine <=> ADP + Orthophosphate + Aminoimidazole ribotide (R04208, EC 6.3.3.1). Catalysed by phosphoribosylformylglycinamidine cyclo-ligase: GU3_06360.
(6) Aminoimidazole ribotide <=> 5-Carboxyamino-1-(5-phospho-D-ribosyl)imidazole. ATP + Aminoimidazole ribotide + HCO3- <=> ADP + Orthophosphate + 5-Carboxyamino-1-(5-phospho-D-ribosyl)imidazole (R07404, EC 6.3.4.18). Catalysed by 5-(carboxyamino)imidazole ribonucleotide synthase: GU3_12180.
(7) 5-Carboxyamino-1-(5-phospho-D-ribosyl)imidazole <=> 1-(5-Phospho-D-ribosyl)-5-amino-4-imidazolecarboxylate (R07405, EC 5.4.99.18). Catalysed by 5-(carboxyamino)imidazole ribonucleotide mutase: GU3_12185.
(8) 1-(5-Phospho-D-ribosyl)-5-amino-4-imidazolecarboxylate <=> 1-(5'-Phosphoribosyl)-5-amino-4-(N-succinocarboxamide)-imidazole. ATP + 1-(5-Phospho-D-ribosyl)-5-amino-4-imidazolecarboxylate + L-Aspartate <=> ADP + Orthophosphate + 1-(5'-Phosphoribosyl)-5-amino-4-(N-succinocarboxamide)-imidazole (R04591, EC 6.3.2.6). Catalysed by phosphoribosylaminoimidazole-succinocarboxamide synthase: GU3_05160.
(9) 1-(5'-Phosphoribosyl)-5-amino-4-(N-succinocarboxamide)-imidazole <=> 1-(5'-Phosphoribosyl)-5-amino-4-imidazolecarboxamide. 1-(5'-Phosphoribosyl)-5-amino-4-(N-succinocarboxamide)-imidazole <=> Fumarate + 1-(5'-Phosphoribosyl)-5-amino-4-imidazolecarboxamide (R04559, EC 4.3.2.2). Catalysed by adenylosuccinate lyase: GU3_13025.
(10) 1-(5'-Phosphoribosyl)-5-amino-4-imidazolecarboxamide <=> 1-(5'-Phosphoribosyl)-5-formamido-4-imidazolecarboxamide. 10-Formyltetrahydrofolate + 1-(5'-Phosphoribosyl)-5-amino-4-imidazolecarboxamide <=> Tetrahydrofolate + 1-(5'-Phosphoribosyl)-5-formamido-4-imidazolecarboxamide (R04560, EC 2.1.2.3). Catalysed by phosphoribosylaminoimidazolecarboxamide formyltransferase / IMP cyclohydrolase: GU3_14195.
(11) 1-(5'-Phosphoribosyl)-5-formamido-4-imidazolecarboxamide <=> IMP. IMP + H2O <=> 1-(5'-Phosphoribosyl)-5-formamido-4-imidazolecarboxamide (R01127, EC 3.5.4.10). Catalysed by phosphoribosylaminoimidazolecarboxamide formyltransferase / IMP cyclohydrolase: GU3_14195.

[Valine/isoleucine biosynthesis, pyruvate => valine / 2-oxobutanoate => isoleucine (module M00019, complete in this genome)]
(1) Pyruvate <=> (S)-2-Acetolactate. (S)-2-Acetolactate + CO2 <=> 2 Pyruvate (R00226, EC 2.2.1.6). Catalysed by acetolactate synthase I/II/III large subunit: GU3_02360, GU3_16035; acetolactate synthase I/III small subunit: ilvH (GU3_16030); acetolactate synthase II small subunit: ilvM (GU3_02365).
(2) (S)-2-Acetolactate <=> 3-Hydroxy-3-methyl-2-oxobutanoic acid (R05071, EC 1.1.1.86). Catalysed by ketol-acid reductoisomerase: GU3_00715.
